Biosynthesis of nucleotide sugars - Enterobacteriaceae bacterium bta3-1
KEGG pathway ebb01250
Organism: Enterobacteriaceae bacterium bta3-1 (Prokaryotes > Bacteria > Enterobacteria > unclassified Enterobacteriaceae)
Derived from the reference map by orthology, which does not show that the pathway is active here.
Only part of this genome's gene assignments is listed here.
Class: Pathway map

UDP-MurNAc biosynthesis, Fru-6P => UDP-MurNAc (module M00995, complete in this genome)
(1) D-Fructose 6-phosphate => D-Glucosamine 6-phosphate. L-Glutamine + D-Fructose 6-phosphate <=> L-Glutamate + D-Glucosamine 6-phosphate (R00768, EC 2.6.1.16). Catalysed by glutamine---fructose-6-phosphate transaminase (isomerizing): F652_3389.
(2) D-Glucosamine 6-phosphate => alpha-D-Glucosamine 1-phosphate. alpha-D-Glucosamine 1-phosphate <=> D-Glucosamine 6-phosphate (R02060, EC 5.4.2.10). Catalysed by phosphoglucosamine mutase: F652_3920.
(3) alpha-D-Glucosamine 1-phosphate => N-Acetyl-alpha-D-glucosamine 1-phosphate. Acetyl-CoA + alpha-D-Glucosamine 1-phosphate <=> CoA + N-Acetyl-alpha-D-glucosamine 1-phosphate (R05332, EC 2.3.1.157). Catalysed by bifunctional UDP-N-acetylglucosamine pyrophosphorylase / glucosamine-1-phosphate N-acetyltransferase: F652_3388.
(4) N-Acetyl-alpha-D-glucosamine 1-phosphate => UDP-N-acetyl-alpha-D-glucosamine. UTP + N-Acetyl-alpha-D-glucosamine 1-phosphate <=> Diphosphate + UDP-N-acetyl-alpha-D-glucosamine (R00416, EC 2.7.7.23). Catalysed by bifunctional UDP-N-acetylglucosamine pyrophosphorylase / glucosamine-1-phosphate N-acetyltransferase: F652_3388.
(5) UDP-N-acetyl-alpha-D-glucosamine => UDP-N-acetyl-3-(1-carboxyvinyl)-D-glucosamine. Phosphoenolpyruvate + UDP-N-acetyl-alpha-D-glucosamine <=> UDP-N-acetyl-3-(1-carboxyvinyl)-D-glucosamine + Orthophosphate (R00660, EC 2.5.1.7). Catalysed by UDP-N-acetylglucosamine 1-carboxyvinyltransferase: F652_2745.
(6) UDP-N-acetyl-3-(1-carboxyvinyl)-D-glucosamine => UDP-N-acetylmuramate. UDP-N-acetylmuramate + NAD+ <=> UDP-N-acetyl-3-(1-carboxyvinyl)-D-glucosamine + NADH + H+ (R03191, EC 1.3.1.98). Catalysed by UDP-N-acetylmuramate dehydrogenase: F652_3636. Alternatively: UDP-N-acetylmuramate + NADP+ <=> UDP-N-acetyl-3-(1-carboxyvinyl)-D-glucosamine + NADPH + H+ (R03192, EC 1.3.1.98). Catalysed by UDP-N-acetylmuramate dehydrogenase: F652_3636.

ADP-LDmanHep biosynthesis, sedoheptulose-7P => ADP-LDmanHep (module M00064, complete in this genome)
(1) Sedoheptulose 7-phosphate <=> D-glycero-beta-D-manno-Heptose 7-phosphate (R05645, EC 5.3.1.28). Catalysed by D-sedoheptulose 7-phosphate isomerase: F652_2431.
(2) D-glycero-beta-D-manno-Heptose 7-phosphate => D-glycero-beta-D-manno-Heptose 1,7-bisphosphate. ATP + D-glycero-beta-D-manno-Heptose 7-phosphate <=> ADP + D-glycero-beta-D-manno-Heptose 1,7-bisphosphate (R05646, EC 2.7.1.167). Catalysed by D-beta-D-heptose 7-phosphate kinase / D-beta-D-heptose 1-phosphate adenosyltransferase: F652_4047.
(3) D-glycero-beta-D-manno-Heptose 1,7-bisphosphate => D-glycero-beta-D-manno-Heptose 1-phosphate. D-glycero-beta-D-manno-Heptose 1,7-bisphosphate + H2O <=> D-glycero-beta-D-manno-Heptose 1-phosphate + Orthophosphate (R05647, EC 3.1.3.82). Catalysed by D-glycero-D-manno-heptose 1,7-bisphosphate phosphatase: F652_2697.
(4) D-glycero-beta-D-manno-Heptose 1-phosphate => ADP-D-glycero-beta-D-manno-heptose. ATP + D-glycero-beta-D-manno-Heptose 1-phosphate <=> Diphosphate + ADP-D-glycero-beta-D-manno-heptose (R05644, EC 2.7.7.70). Catalysed by D-beta-D-heptose 7-phosphate kinase / D-beta-D-heptose 1-phosphate adenosyltransferase: F652_4047.
(5) ADP-D-glycero-beta-D-manno-heptose <=> ADP-L-glycero-beta-D-manno-heptose (R05176, EC 5.1.3.20). Catalysed by ADP-L-glycero-D-manno-heptose 6-epimerase: F652_3478.

CMP-KDO biosynthesis, ribulose-5P => CMP-KDO (module M00063, complete in this genome)
(1) D-Ribulose 5-phosphate => D-Arabinose 5-phosphate. D-Arabinose 5-phosphate <=> D-Ribulose 5-phosphate (R01530, EC 5.3.1.13). Catalysed by arabinose-5-phosphate isomerase: F652_2753.
(2) D-Arabinose 5-phosphate => 3-Deoxy-D-manno-octulosonate 8-phosphate. 3-Deoxy-D-manno-octulosonate 8-phosphate + Orthophosphate <=> Phosphoenolpyruvate + D-Arabinose 5-phosphate + H2O (R03254, EC 2.5.1.55). Catalysed by 2-dehydro-3-deoxyphosphooctonate aldolase (KDO 8-P synthase): F652_990.
(3) 3-Deoxy-D-manno-octulosonate 8-phosphate => 3-Deoxy-D-manno-octulosonate. 3-Deoxy-D-manno-octulosonate 8-phosphate + H2O <=> 3-Deoxy-D-manno-octulosonate + Orthophosphate (R03350, EC 3.1.3.45). Catalysed by 3-deoxy-D-manno-octulosonate 8-phosphate phosphatase (KDO 8-P phosphatase): F652_2754.
(4) 3-Deoxy-D-manno-octulosonate => CMP-3-deoxy-D-manno-octulosonate. CTP + 3-Deoxy-D-manno-octulosonate <=> Diphosphate + CMP-3-deoxy-D-manno-octulosonate (R03351, EC 2.7.7.38). Catalysed by 3-deoxy-manno-octulosonate cytidylyltransferase (CMP-KDO synthetase): F652_709.

Und-P-alpha-L-Ara4N biosynthesis, UDP-Glc => UDP-L-Ara4FN => Und-P-alpha-L-Ara4N (module M00761, complete in this genome)
(1) UDP-glucose => UDP-glucuronate. UDP-glucose + H2O + 2 NAD+ <=> UDP-glucuronate + 2 NADH + 2 H+ (R00286, EC 1.1.1.22). Catalysed by UDPglucose 6-dehydrogenase: F652_1764.
(2) UDP-glucuronate => UDP-L-Ara4O. UDP-glucuronate + NAD+ <=> UDP-L-Ara4O + CO2 + NADH + H+ (R07658, EC 1.1.1.305). Catalysed by UDP-4-amino-4-deoxy-L-arabinose formyltransferase / UDP-glucuronic acid dehydrogenase (UDP-4-keto-hexauronic acid decarboxylating): arnA (F652_1202).
(3) UDP-L-Ara4O => UDP-L-Ara4N. UDP-L-Ara4O + L-Glutamate <=> UDP-L-Ara4N + 2-Oxoglutarate (R07659, EC 2.6.1.87). Catalysed by UDP-4-amino-4-deoxy-L-arabinose-oxoglutarate aminotransferase: F652_1200.
(4) UDP-L-Ara4N => UDP-L-Ara4FN. 10-Formyltetrahydrofolate + UDP-L-Ara4N <=> Tetrahydrofolate + UDP-L-Ara4FN (R07660, EC 2.1.2.13). Catalysed by UDP-4-amino-4-deoxy-L-arabinose formyltransferase / UDP-glucuronic acid dehydrogenase (UDP-4-keto-hexauronic acid decarboxylating): arnA.
(5) UDP-L-Ara4FN => Undecaprenyl phosphate alpha-L-Ara4FN. UDP-L-Ara4FN + di-trans,poly-cis-Undecaprenyl phosphate <=> Undecaprenyl phosphate alpha-L-Ara4FN + UDP (R07661, EC 2.4.2.53). Catalysed by undecaprenyl-phosphate 4-deoxy-4-formamido-L-arabinose transferase: arnC (F652_1201).
(6) Undecaprenyl phosphate alpha-L-Ara4FN => Undecaprenyl phosphate alpha-L-Ara4N. Undecaprenyl phosphate alpha-L-Ara4FN + H2O <=> Undecaprenyl phosphate alpha-L-Ara4N + Formate (R07662, EC 3.5.1.-). Catalysed by undecaprenyl phosphate-alpha-L-ara4FN deformylase: pmrJ (F652_1203).

dTDP-Qui4NAc biosynthesis, Glc-1P => dTDP-Qui4NAc (module M01026, complete in this genome)
(1) D-Glucose 1-phosphate => dTDP-glucose. dTTP + D-Glucose 1-phosphate <=> Diphosphate + dTDP-glucose (R02328, EC 2.7.7.24). Catalysed by glucose-1-phosphate thymidylyltransferase: F652_1775.
(2) dTDP-glucose => dTDP-4-oxo-6-deoxy-D-glucose. dTDP-glucose <=> dTDP-4-oxo-6-deoxy-D-glucose + H2O (R06513, EC 4.2.1.46). Catalysed by dTDP-glucose 4,6-dehydratase: F652_3556.
(3) dTDP-4-oxo-6-deoxy-D-glucose => dTDP-4-amino-4,6-dideoxy-D-glucose. dTDP-4-amino-4,6-dideoxy-D-glucose + 2-Oxoglutarate <=> dTDP-4-oxo-6-deoxy-D-glucose + L-Glutamate (R02773, EC 2.6.1.33). Catalysed by dTDP-4-amino-4,6-dideoxy-D-glucose transaminase: F652_1773.
(4) dTDP-4-amino-4,6-dideoxy-D-glucose => dTDP-4-acetamido-4,6-dideoxy-D-glucose. Acetyl-CoA + dTDP-4-amino-4,6-dideoxy-D-glucose <=> CoA + dTDP-4-acetamido-4,6-dideoxy-D-glucose (R10174, EC 2.3.1.209). Catalysed by dTDP-4-amino-4,6-dideoxy-D-glucose acyltransferase: F652_1772.

UDP-Glc biosynthesis, Glc => UDP-Glc (module M00549, complete in this genome)
(1) alpha-D-Glucose => alpha-D-Glucose 6-phosphate. ATP + alpha-D-Glucose <=> ADP + alpha-D-Glucose 6-phosphate (R01786, EC 2.7.1.2). Catalysed by glucokinase: F652_512.
(2) alpha-D-Glucose 6-phosphate => D-Glucose 1-phosphate. D-Glucose 1-phosphate <=> alpha-D-Glucose 6-phosphate (R00959, EC 5.4.2.2). Catalysed by phosphoglucomutase: F652_360.
(3) D-Glucose 1-phosphate => UDP-glucose. Reaction R00289.

UDP-Gal biosynthesis, Gal => UDP-Gal (module M00554, complete in this genome)
(1) alpha-D-Galactose => alpha-D-Galactose 1-phosphate. ATP + alpha-D-Galactose <=> ADP + alpha-D-Galactose 1-phosphate (R01092, EC 2.7.1.6). Catalysed by galactokinase: F652_417.
(2) alpha-D-Galactose 1-phosphate => UDP-alpha-D-galactose. UDP-glucose + alpha-D-Galactose 1-phosphate <=> D-Glucose 1-phosphate + UDP-alpha-D-galactose (R00955, EC 2.7.7.12). Catalysed by UDPglucose--hexose-1-phosphate uridylyltransferase: F652_418.

UDP-ManNAcA biosynthesis, UDP-GlcNAc => UDP-ManNAcA (module M01014, complete in this genome)
(1) UDP-N-acetyl-alpha-D-glucosamine <=> UDP-N-acetyl-D-mannosamine (R00420, EC 5.1.3.14). Catalysed by UDP-N-acetylglucosamine 2-epimerase (non-hydrolysing): F652_3554.
(2) UDP-N-acetyl-D-mannosamine => UDP-N-acetyl-D-mannosaminouronate. UDP-N-acetyl-D-mannosamine + 2 NAD+ + H2O <=> UDP-N-acetyl-D-mannosaminouronate + 2 NADH + 2 H+ (R03317, EC 1.1.1.336). Catalysed by UDP-N-acetyl-D-mannosaminuronic acid dehydrogenase: F652_3555.

UDP-Galf biosynthesis, UDP-Glc => UDP-Galf (module M01004, complete in this genome)
(1) UDP-glucose <=> UDP-alpha-D-galactose (R00291, EC 5.1.3.2). Catalysed by UDP-glucose 4-epimerase: F652_419.
(2) UDP-alpha-D-galactose <=> UDP-alpha-D-galactofuranose (R00505, EC 5.4.99.9). Catalysed by UDP-galactopyranose mutase: F652_1767.

GDP-DDmanHep biosynthesis, sedoheptulose-7P => GDP-DDmanHep (module M01028, partly present)
(1) Sedoheptulose 7-phosphate <=> D-glycero-alpha-D-manno-Heptose 7-phosphate (R09769, EC 5.3.1.28). Catalysed by D-sedoheptulose 7-phosphate isomerase: F652_2431.
(2) D-glycero-alpha-D-manno-Heptose 7-phosphate => D-glycero-alpha-D-manno-Heptose 1,7-bisphosphate. Reaction R09770.
(3) D-glycero-alpha-D-manno-Heptose 1,7-bisphosphate => D-glycero-alpha-D-manno-Heptose 1-phosphate. D-glycero-alpha-D-manno-Heptose 1,7-bisphosphate + H2O <=> D-glycero-alpha-D-manno-Heptose 1-phosphate + Orthophosphate (R09771, EC 3.1.3.83). Catalysed by D-glycero-D-manno-heptose 1,7-bisphosphate phosphatase: F652_2697.
(4) D-glycero-alpha-D-manno-Heptose 1-phosphate => GDP-D-glycero-alpha-D-manno-heptose. Reaction R09772.

Further reactions
* D-Fructose 6-phosphate <=> D-Mannose 6-phosphate. D-Mannose 6-phosphate <=> D-Fructose 6-phosphate (R00772, EC 5.3.1.8). Catalysed by mannose-6-phosphate isomerase: F652_1306.
* 1,6-Anhydro-N-acetyl-beta-muramate => N-Acetylmuramic acid 6-phosphate. ATP + 1,6-Anhydro-N-acetyl-beta-muramate + H2O <=> ADP + N-Acetylmuramic acid 6-phosphate (R12755, EC 2.7.1.170). Catalysed by anhydro-N-acetylmuramic acid kinase: F652_1344.
* dTDP-4-oxo-6-deoxy-D-glucose => dTDP-4-amino-4,6-dideoxy-D-galactose. dTDP-4-amino-4,6-dideoxy-D-galactose + 2-Oxoglutarate <=> dTDP-4-oxo-6-deoxy-D-glucose + L-Glutamate (R04438, EC 2.6.1.59). Catalysed by dTDP-4-amino-4,6-dideoxygalactose transaminase: F652_3558.
* D-Glucose 1-phosphate => ADP-glucose. ATP + D-Glucose 1-phosphate <=> Diphosphate + ADP-glucose (R00948, EC 2.7.7.27). Catalysed by glucose-1-phosphate adenylyltransferase: F652_3293.
* alpha-D-Glucose 6-phosphate <=> D-Fructose 6-phosphate (R13199, EC 5.3.1.9). Catalysed by glucose-6-phosphate isomerase: F652_3696.
* UDP-L-arabinose <=> UDP-L-arabinofuranose (R09009, EC 5.4.99.9). Catalysed by UDP-galactopyranose mutase: F652_1767.
* D-Fructose => D-Fructose 6-phosphate. ATP + D-Fructose <=> ADP + D-Fructose 6-phosphate (R00760, EC 2.7.1.4). Catalysed by fructokinase: F652_2132.

Modules complete in this genome
* CMP-KDO biosynthesis, ribulose-5P => CMP-KDO (M00063)
* ADP-LDmanHep biosynthesis, sedoheptulose-7P => ADP-LDmanHep (M00064)
* UDP-Glc biosynthesis, Glc => UDP-Glc (M00549)
* Und-P-alpha-L-Ara4N biosynthesis, UDP-Glc => UDP-L-Ara4FN => Und-P-alpha-L-Ara4N (M00761)
* UDP-Gal biosynthesis, Gal => UDP-Gal (M00554)
* UDP-GlcNAc biosynthesis, prokaryotes, Fru-6P => UDP-GlcNAc (M00909)
* UDP-MurNAc biosynthesis, Fru-6P => UDP-MurNAc (M00995)
* UDP-ManNAcA biosynthesis, UDP-GlcNAc => UDP-ManNAcA (M01014)
* UDP-Galf biosynthesis, UDP-Glc => UDP-Galf (M01004)
* dTDP-D-Fuc4NAc biosynthesis, Glc-1P => dTDP-D-Fuc4NAc (M01025)
* dTDP-Qui4NAc biosynthesis, Glc-1P => dTDP-Qui4NAc (M01026)
